Path2Models BMID000000142764: Benzoxazinoid biosynthesis
Organism: Chlamydia trachomatis serovar E (strain E/11023)
1 reaction and 2 genes.
The model assigns no subsystems; reactions are grouped by the KEGG pathway of their KEGG reaction, so a group may be only a fragment of its pathway. Arrows are two-way because the pipeline did not curate directions.

- indole + D-glyceraldehyde 3-phosphate ⇌ (1S,2R)-1-C-(indol-3-yl)glycerol 3-phosphate(2-) in the intracellular. (1S,2R)-1-C-(indol-3-yl)glycerol 3-phosphate D-glyceraldehyde-3-phosphate-lyase (EC 4.1.2.8, 4.2.1.20), encoded by E11023_00885 or MetaCyc_GJU4_176_MONOMER.